One subsystem of Path2Models BMID000000141631, a genome-scale metabolic model of Rhizobium etli (strain CFN 42 / ATCC 51251): 26 reactions and 53 genes.
The model assigns no subsystems; reactions are grouped by the KEGG pathway of their KEGG reaction, so a group may be only a fragment of its pathway. Arrows are two-way because the pipeline did not curate directions.

reaction | equation | compartment | EC | gene rule | PMID
Acetyl-CoA:acetyl-CoA C-acetyltransferase | CoA + acetoacetyl-CoA(4-) <-> 2 acetyl-CoA(4-) | intracellular | 2.3.1.16, 2.3.1.9 | RHE_CH00558 or RHE_CH04018 or RHE_PC00068 or RHE_PF00014 | -
malonyl-CoA carboxy-lyase (acetyl-CoA-forming) | H(+) + malonyl-CoA(5-) <-> CO(2) + acetyl-CoA(4-) | intracellular | 4.1.1.9 | RHE_CH00920 | -
3-Oxopropanoate:NAD+ oxidoreductase (decarboxylating, CoA-acetylating) | CoA + 3-oxopropanoate + NAD(+) <-> NADH(2-) + CO(2) + acetyl-CoA(4-) | intracellular | 1.2.1.-, 1.2.1.18, 1.2.1.27 | RHE_CH00731 or MetaCyc_GJJ0_737_MONOMER | -
3-Oxopropanoate:NADP+ oxidoreductase (decarboxylating, CoA-acetylating) | CO(2) + acetyl-CoA(4-) + NADPH <-> CoA + 3-oxopropanoate + NADP(+) | intracellular | 1.2.1.-, 1.2.1.18 | RHE_CH00731 | -
L-Alanine:3-oxopropanoate aminotransferase | 3-oxopropanoate + L-alanine zwitterion <-> beta-alanine zwitterion + pyruvate | intracellular | 2.6.1.18 | RHE_CH03090 or RHE_PF00434 or RHE_CH00093 or MetaCyc_GJJ0_4578_MONOMER | -
beta-alanine:2-oxoglutarate aminotransferase | 3-oxopropanoate + L-glutamate <-> beta-alanine zwitterion + 2-oxoglutarate | intracellular | 2.6.1.19, 2.6.1.55 | RHE_CH00093 or RHE_CH03090 or RHE_PF00434 or MetaCyc_GJJ0_94_MONOMER | -
(2S,3R)-3-hydroxybutane-1,2,3-tricarboxylate pyruvate-lyase (succinate-forming) | pyruvate + succinate(2-) <-> (2S,3R)-3-hydroxybutane-1,2,3-tricarboxylate | intracellular | 4.1.3.30 | - | -
(2S,3R)-3-Hydroxybutane-1,2,3-tricarboxylate hydro-lyase | (2S,3R)-3-hydroxybutane-1,2,3-tricarboxylate <-> (Z)-but-2-ene-1,2,3-tricarboxylate + H2O | intracellular | 4.2.1.99 | MetaCyc_GJJ0_3962_MONOMER | -
3-oxopropanoate:NADP+ oxidoreductase (CoA-malonylating) | H(+) + malonyl-CoA(5-) + NADPH <-> CoA + 3-oxopropanoate + NADP(+) | intracellular | 1.2.1.-, 1.2.1.18, 1.2.1.75 | RHE_CH00731 | -
3-hydroxypropanoate:NAD+ oxidoreductase | H(+) + NADH(2-) + 3-oxopropanoate <-> NAD(+) + 3-hydroxypropanoate | intracellular | 1.1.1.59 | MetaCyc_GJJ0_4997_MONOMER | -
R03158 | H(+) + CoA + 3-hydroxypropanoate <-> 3-hydroxypropanoyl-CoA(4-) + H2O | intracellular | 3.1.2.4 | - | -
3-Hydroxypropionyl-CoA hydro-lyase | H2O + acryloyl-CoA(4-) <-> 3-hydroxypropanoyl-CoA(4-) | intracellular | 4.2.1.116, 4.2.1.17 | RHE_CH00356 or RHE_CH00559 or RHE_CH00571 | -
(S)-Methylmalonate semialdehyde:NAD+ oxidoreductase (CoA-propanoylating) | CoA + NAD(+) + (S)-methylmalonate semialdehyde <-> NADH(2-) + CO(2) + propionyl-CoA(4-) | intracellular | 1.2.1.27 | RHE_CH00731 | -
3-Oxopropanoate:NAD+ oxidoreductase (decarboxylating, CoA-acetylating) | H(+) + NADH(2-) + (R)-methylmalonyl-CoA(5-) <-> CoA + NAD(+) + (S)-methylmalonate semialdehyde | intracellular | 1.2.1.18 | RHE_CH00731 | -
Propane-1,3-diol:NAD+ 1-oxidoreductase | H(+) + NADH(2-) + propanal <-> propan-1-ol + NAD(+) | intracellular | 1.1.1.1, 1.1.1.202 | MetaCyc_GJJ0_5197_MONOMER or MetaCyc_GJJ0_4997_MONOMER or MetaCyc_GJJ0_4347_MONOMER or MetaCyc_GJJ0_4509_MONOMER or MetaCyc_GJJ0_4546_MONOMER or MetaCyc_GJJ0_5688_MONOMER or MetaCyc_GJJ0_5689_MONOMER or MetaCyc_GJJ0_6044_MONOMER or MetaCyc_GJJ0_1198_MONOMER or MetaCyc_GJJ0_2238_MONOMER or MetaCyc_GJJ0_2485_MONOMER or MetaCyc_GJJ0_2897_MONOMER or MetaCyc_GJJ0_3299_MONOMER or MetaCyc_GJJ0_5293_MONOMER | -
Propanoyl-CoA:carbon-dioxide ligase (ADP-forming) | H(+) + (S)-methylmalonyl-CoA(5-) + ADP + phosphate <-> ATP + bicarbonate + propionyl-CoA(4-) | intracellular | 6.4.1.3 | RHE_CH02226 or RHE_CH02232 | -
Acetyl-CoA:carbon-dioxide ligase (ADP-forming) | H(+) + malonyl-CoA(5-) + ADP + phosphate <-> acetyl-CoA(4-) + ATP + bicarbonate | intracellular | 6.4.1.2 | RHE_CH00023 or RHE_CH01869 or RHE_CH01870 or RHE_CH03828 or RHE_PC00191 or RHE_PC00192 | -
Propionyladenylate:CoA propionyltransferase | H(+) + AMP + propionyl-CoA(4-) <-> CoA + propanoyl-AMP(1-) | intracellular | 6.2.1.1, 6.2.1.17 | RHE_CH04114 or RHE_CH03773 or RHE_CH04112 or RHE_PC00128 | -
ATP:propanoate adenylyltransferase | H(+) + ATP + propionate <-> diphosphate(3-) + propanoyl-AMP(1-) | intracellular | 2.8.3.1, 6.2.1.1, 6.2.1.17 | RHE_CH04114 or RHE_CH03773 or RHE_CH04112 or RHE_PC00128 | -
Propanoyl-CoA:(acceptor) 2,3-oxidoreductase | Electron-transferring flavoprotein + propionyl-CoA(4-) <-> a reduced electron-transfer flavoprotein + acryloyl-CoA(4-) | intracellular | 1.3.8.7, 1.3.99.3 | RHE_CH00557 or RHE_CH00905 or RHE_CH04044 or RHE_PC00127 | -
glycerone-phosphate phosphate-lyase (methylglyoxal-forming) | methylglyoxal + phosphate <-> glycerone phosphate | intracellular | 4.2.3.3 | RHE_CH00173 or MetaCyc_GJJ0_174_MONOMER | -
ATP:propanoate phosphotransferase | ATP + propionate <-> propanoyl phosphate + ADP | intracellular | 2.7.2.1, 2.7.2.15 | RHE_CH03441 | -
Succinate:CoA ligase (ADP-forming) | ADP + phosphate + succinyl-CoA(5-) <-> CoA + succinate(2-) + ATP | intracellular | 6.2.1.4, 6.2.1.5 | RHE_CH03889 or RHE_CH03890 | -
Succinate:CoA ligase (GDP-forming) | H(+) + CoA + succinate(2-) + GTP <-> GDP(2-) + phosphate + succinyl-CoA(5-) | intracellular | 6.2.1.4 | RHE_CH03889 or RHE_CH03890 | -
(R)-Methylmalonyl-CoA CoA-carbonylmutase | succinyl-CoA(5-) <-> (R)-methylmalonyl-CoA(5-) | intracellular | 5.4.99.2 | RHE_PB00157 | -
Methylmalonyl-CoA epimerase | (R)-methylmalonyl-CoA(5-) <-> (S)-methylmalonyl-CoA(5-) | intracellular | 5.1.99.1 | RHE_CH01621 | -

Genes: RHE_CH03889, RHE_CH03890, RHE_CH00558, RHE_CH04018, RHE_PC00068, RHE_PF00014, RHE_PB00157, RHE_CH01621, RHE_CH02226, RHE_CH02232, RHE_CH00731, RHE_CH00356, RHE_CH00559, RHE_CH00571, RHE_CH00920, MetaCyc_GJJ0_737_MONOMER, RHE_CH03090, RHE_PF00434, RHE_CH00093, MetaCyc_GJJ0_4578_MONOMER, MetaCyc_GJJ0_94_MONOMER, RHE_CH00173, MetaCyc_GJJ0_174_MONOMER, RHE_CH00023, RHE_CH01869, RHE_CH01870, RHE_CH03828, RHE_PC00191, RHE_PC00192, RHE_CH04114, RHE_CH03773, RHE_CH04112, RHE_PC00128, RHE_CH03441, RHE_CH00557, RHE_CH00905, RHE_CH04044, RHE_PC00127, MetaCyc_GJJ0_5197_MONOMER, MetaCyc_GJJ0_4997_MONOMER, MetaCyc_GJJ0_4347_MONOMER, MetaCyc_GJJ0_4509_MONOMER, MetaCyc_GJJ0_4546_MONOMER, MetaCyc_GJJ0_5688_MONOMER, MetaCyc_GJJ0_5689_MONOMER, MetaCyc_GJJ0_6044_MONOMER, MetaCyc_GJJ0_1198_MONOMER, MetaCyc_GJJ0_2238_MONOMER, MetaCyc_GJJ0_2485_MONOMER, MetaCyc_GJJ0_2897_MONOMER, MetaCyc_GJJ0_3299_MONOMER, MetaCyc_GJJ0_5293_MONOMER, MetaCyc_GJJ0_3962_MONOMER

Subsystem: Propanoate metabolism